Glycerophospholipid metabolism in Lacticaseibacillus paracasei subsp. paracasei Lpp71
Subsystem of Lactobacillus paracasei subsp. paracasei Lpp71 (Tjmoutinho/Lactobacillus), a genome-scale metabolic model of Lacticaseibacillus paracasei subsp. paracasei Lpp71. It holds 9 reactions and 8 genes.
The model file names no subsystems; reactions are grouped by the subsystem or pathway that their identifiers have in BiGG, VMH, KEGG or MetaCyc, so a group may be only a fragment of its pathway.

1. sn-Glycero-3-phosphocholine glycerophosphohydrolase (rxn00758_c), EC 3.1.4.2, 3.1.4.46
   H2O + Glycerophosphocholine -> H+ + Glycerol-3-phosphate + Choline  (cytosol)
   Genes: 1256207_._3_._peg_._1735 or 1256207_._3_._peg_._2055 or 1256207_._3_._peg_._809

2. sn-Glycerol-3-phosphate:NADP+ 2-oxidoreductase (rxn00612_c), EC 1.1.1.94
   NADP + Glycerol-3-phosphate <-> NADPH + H+ + Glycerone-phosphate  (cytosol)
   Genes: 1256207_._3_._peg_._1917 or 1256207_._3_._peg_._1917

3. sn-Glycerol-3-phosphate:NAD+ 2-oxidoreductase (rxn00611_c), EC 1.1.1.8, 1.1.1.94
   NAD + Glycerol-3-phosphate <-> NADH + H+ + Glycerone-phosphate  (cytosol)
   Genes: 1256207_._3_._peg_._1917 or 1256207_._3_._peg_._1917

4. sn-Glycerol-3-phosphate:(acceptor) 2-oxidoreductase (rxn00616_c), EC 1.1.5.3, 1.1.99.5
   FAD + H+ + Glycerol-3-phosphate <-> Glycerone-phosphate + FADH2  (cytosol)
   Genes: 1256207_._3_._peg_._264

5. CTP:sn-glycerol-3-phosphate cytidylyltransferase (rxn00621_c), EC 2.7.7.39
   CTP + Glycerol-3-phosphate -> PPi + CDPglycerol  (cytosol)

6. ATP:choline phosphotransferase (rxn00751_c), EC 2.7.1.32
   ATP + Choline <-> ADP + H+ + Phosphocholine  (cytosol)
   Genes: 1256207_._3_._peg_._2382

7. CTP:ethanolamine-phosphate cytidylyltransferase (rxn01479_c), EC 2.7.7.14
   CTP + Phosphoethanolamine <-> PPi + CDPethanolamine  (cytosol)
   Genes: 1256207_._3_._peg_._973

8. sn-Glycero-3-phosphoethanolamine glycerophosphohydrolase (rxn01073_c), EC 3.1.4.2, 3.1.4.46
   H2O + Glycerophosphoethanolamine -> H+ + Glycerol-3-phosphate + Aminoethanol  (cytosol)
   Genes: 1256207_._3_._peg_._1735 or 1256207_._3_._peg_._2055 or 1256207_._3_._peg_._809

9. ethanolamine ammonia-lyase (acetaldehyde-forming) (rxn00539_c), EC 4.3.1.7
   Aminoethanol -> NH3 + Acetaldehyde  (cytosol)
   Genes: 1256207_._3_._peg_._1980